One subsystem of GCA_003315195.1 (dienerlab/2026_strain_course), a genome-scale metabolic model of an organism or community that the file does not name: 6 reactions and 4 genes.

1. alanine racemase, EC 5.1.1.10, 5.1.1.1
   L-Alanine <-> D-Alanine  (cytosol)
   Genes: QNRV01000008_1_47 or QNRV01000009_1_59 or QNRV01000026_1_14

2. glutamine racemase, EC 5.1.1.10, 5.1.1.1
   L-Glutamine <-> D-Glutamine  (cytosol)
   Genes: QNRV01000008_1_47 or QNRV01000009_1_59 or QNRV01000010_1_5 or QNRV01000026_1_14

3. serine racemase, EC 5.1.1.10, 5.1.1.1
   L-Serine <-> D-Serine  (cytosol)
   Genes: QNRV01000008_1_47 or QNRV01000009_1_59 or QNRV01000010_1_5 or QNRV01000026_1_14

4. ornithine racemase, EC 5.1.1.10, 5.1.1.1
   Ornithine <-> D-Ornithine  (cytosol)
   Genes: QNRV01000008_1_47 or QNRV01000009_1_59 or QNRV01000010_1_5 or QNRV01000026_1_14

5. 2-Amino-3-mercaptopropionic acid racemase, EC 5.1.1.10, 5.1.1.1
   L-Cysteine <-> D-Cysteine  (cytosol)
   Genes: QNRV01000008_1_47 or QNRV01000009_1_59 or QNRV01000010_1_5 or QNRV01000026_1_14

6. amino-acid racemase, EC 5.1.1.10, 5.1.1.1
   L-Amino acid <-> D-Amino acid  (cytosol)
   Genes: QNRV01000008_1_47 or QNRV01000009_1_59 or QNRV01000010_1_5 or QNRV01000026_1_14

Genes: QNRV01000008_1_47, QNRV01000009_1_59, QNRV01000026_1_14, QNRV01000010_1_5

Subsystem: L-alanine degradation I